Transport [vm, gm] in Saccharomyces cerevisiae S288C
Subsystem of Model Exported from COBRA Toolbox (hongzhonglu/yeast_GEM_multi_omics_analysis), a genome-scale metabolic model of Saccharomyces cerevisiae S288C. It holds 8 reactions.

reaction | equation | compartment | EC | gene rule | PMID
1-phosphatidyl-1D-myo-inositol 3-phosphate (1-16:0, 2-16:1) transport, vacuolar membrane-Golgi membrane | 1-phosphatidyl-1D-myo-inositol 3-phosphate (1-16:0, 2-16:1) (s_3392) <-> 1-phosphatidyl-1D-myo-inositol 3-phosphate (1-16:0, 2-16:1) (s_3568) | cytoplasm | - | - | -
1-phosphatidyl-1D-myo-inositol 3-phosphate (1-16:1, 2-16:1) transport, vacuolar membrane-Golgi membrane | 1-phosphatidyl-1D-myo-inositol 3-phosphate (1-16:1, 2-16:1) (s_3393) <-> 1-phosphatidyl-1D-myo-inositol 3-phosphate (1-16:1, 2-16:1) (s_3569) | cytoplasm | - | - | -
1-phosphatidyl-1D-myo-inositol 3-phosphate (1-18:0, 2-16:1) transport, vacuolar membrane-Golgi membrane | 1-phosphatidyl-1D-myo-inositol 3-phosphate (1-18:0, 2-16:1) (s_3394) <-> 1-phosphatidyl-1D-myo-inositol 3-phosphate (1-18:0, 2-16:1) (s_3570) | cytoplasm | - | - | -
1-phosphatidyl-1D-myo-inositol 3-phosphate (1-18:1, 2-16:1) transport, vacuolar membrane-Golgi membrane | 1-phosphatidyl-1D-myo-inositol 3-phosphate (1-18:1, 2-16:1) (s_3395) <-> 1-phosphatidyl-1D-myo-inositol 3-phosphate (1-18:1, 2-16:1) (s_3571) | cytoplasm | - | - | -
1-phosphatidyl-1D-myo-inositol 3-phosphate (1-16:0, 2-18:1) transport, vacuolar membrane-Golgi membrane | 1-phosphatidyl-1D-myo-inositol 3-phosphate (1-16:0, 2-18:1) (s_3396) <-> 1-phosphatidyl-1D-myo-inositol 3-phosphate (1-16:0, 2-18:1) (s_3572) | cytoplasm | - | - | -
1-phosphatidyl-1D-myo-inositol 3-phosphate (1-16:1, 2-18:1) transport, vacuolar membrane-Golgi membrane | 1-phosphatidyl-1D-myo-inositol 3-phosphate (1-16:1, 2-18:1) (s_3397) <-> 1-phosphatidyl-1D-myo-inositol 3-phosphate (1-16:1, 2-18:1) (s_3573) | cytoplasm | - | - | -
1-phosphatidyl-1D-myo-inositol 3-phosphate (1-18:0, 2-18:1) transport, vacuolar membrane-Golgi membrane | 1-phosphatidyl-1D-myo-inositol 3-phosphate (1-18:0, 2-18:1) (s_3398) <-> 1-phosphatidyl-1D-myo-inositol 3-phosphate (1-18:0, 2-18:1) (s_3574) | cytoplasm | - | - | -
1-phosphatidyl-1D-myo-inositol 3-phosphate (1-18:1, 2-18:1) transport, vacuolar membrane-Golgi membrane | 1-phosphatidyl-1D-myo-inositol 3-phosphate (1-18:1, 2-18:1) (s_3399) <-> 1-phosphatidyl-1D-myo-inositol 3-phosphate (1-18:1, 2-18:1) (s_3575) | cytoplasm | - | - | -